Thiamine metabolism in Scardovia inopinata F0304
Subsystem of AGORA 1.03 Scardovia inopinata F0304, a genome-scale metabolic model of Scardovia inopinata F0304. It holds 6 reactions and 4 genes.

1. 4-amino-2-methyl-5-phosphomethylpyrimidine synthetase (AMPMS2)
   5-amino-1-(5-phospho-D-ribosyl)imidazole + H2O + NAD+ => 4-Amino-2-methyl-5-phosphomethylpyrimidine + 2 Formate + 3 H+ + NADH  (cytosol)

2. phosphomethylpyrimidine kinase (PMPK), EC 2.7.4.7
   4-Amino-2-methyl-5-phosphomethylpyrimidine + ATP => 2-Methyl-4-amino-5-hydroxymethylpyrimidine diphosphate + ADP  (cytosol)
   Genes: 641146.3.peg.1159

3. thiamine-phosphate diphosphorylase (TMPPP), EC 2.5.1.3
   2-Methyl-4-amino-5-hydroxymethylpyrimidine diphosphate + 4-Methyl-5-(2-phosphoethyl)-thiazole + H+ => Diphosphate + Thiamin monophosphate  (cytosol)
   Genes: 641146.3.peg.1490

4. hydroxyethylthiazole kinase (HETZK), EC 2.7.1.50
   4-Methyl-5-(2-hydroxyethyl)-thiazole + ATP => 4-Methyl-5-(2-phosphoethyl)-thiazole + ADP + H+  (cytosol)
   Genes: g.2728.peg.934

5. hydroxymethylpyrimidine kinase (ATP) (HMPK1), EC 2.7.1.49
   4-Amino-5-hydroxymethyl-2-methylpyrimidine + ATP => 4-Amino-2-methyl-5-phosphomethylpyrimidine + ADP + H+  (cytosol)
   Genes: 641146.3.peg.1159

6. Thiamin Pyrophosphokinase (Ec 2.7.6.2) (TMDPK)
   ATP + Thiamin => AMP + H+ + Thiamine diphosphate  (cytosol)
   Genes: g.2728.peg.1040